One subsystem of Generic genome-scale metabolic model of Homo sapiens (QuantitativeBiology/ai-hackathon-humangem), a genome-scale metabolic model of Homo sapiens: 28 reactions and 22 genes.

1. Protoporphyrinogen Oxidase, Mitochondrial, EC 1.3.3.4
   3 O2 + 2 protoporphyrinogen IX => 6 H2O + 2 protoporphyrin  (mitochondria)
   Genes: PPOX
   Evidence: PMID 8771201
   MetaNetX MNXR197743

2. Ferrochelatase, Mitochondrial, EC 4.98.1.1
   Fe2+ + protoporphyrin => 2 H+ + heme  (mitochondria)
   Genes: FECH
   Evidence: PMID 7983009, 11175906, 11215517, 11853551, 11947230, 1624416, 182145, 2310748, 3196293, 3702737, 406931, 6425295, 7309736, 8818224, 9712849, 9808757
   Rhea 22586, 22584; KEGG R00310; MetaNetX MNXR99471

3. Cytochrome c apocytochrome-c-lyase, EC 4.4.1.17
   apocytochrome-C + heme => cytochrome-C  (mitochondria)
   Genes: HCCS
   Rhea 22648; KEGG R02480; MetaNetX MNXR151700

4. MAR20090, EC 2.5.1.-, 2.5.1.141
   farnesyl-PP + H2O + heme => PPi + Fe(II)-heme o  (mitochondria)
   Genes: COX10
   Rhea 28070; KEGG R07411; MetaNetX MNXR196511

5. 5-aminolevulinate synthase (2-amino-3-oxoadipate), EC 2.3.1.37
   2-amino-3-oxoadipate + H+ => 5-aminolevulinate + CO2  (mitochondria)
   Genes: ALAS1 or ALAS2 or CPNE7
   Evidence: PMID 7592562
   MetaNetX MNXR134309

6. 5-aminolevulinate hydro-lyase (adding 5-aminolevulinate and cyclizing, EC 4.2.1.24
   2 5-aminolevulinate => H+ + 2 H2O + porphobilinogen  (cytosol)
   Genes: ALAD
   Evidence: PMID 15144063, 2394940
   Rhea 24065, 24064; KEGG R00036; MetaNetX MNXR103095

7. hydroxymethylbilane synthase (porphobilinogen), EC 2.5.1.61
   H2O + 4 porphobilinogen => 4 H+ + hydroxymethylbilane + 4 NH3  (cytosol)
   Genes: HMBS
   Evidence: PMID 1418238
   Rhea 13186, 13185; KEGG R00084; MetaNetX MNXR100658

8. Hydroxymethylbilane hydro-lyase(cyclizing), EC 4.2.1.75
   hydroxymethylbilane => H2O + uroporphyrinogen III  (cytosol)
   Genes: UROS
   Evidence: PMID 3138984, 6466301, 7092213
   Rhea 18966, 18965; KEGG R03165; MetaNetX MNXR105139

9. Uroporphyrinogen-III carboxy-lyase, EC 4.1.1.37
   4 H+ + uroporphyrinogen III => 4 CO2 + coproporphyrinogen III  (cytosol)
   Genes: UROD
   Rhea 19866, 19865; KEGG R03197; MetaNetX MNXR105140

10. Coproporphyrinogen:oxygen oxidoreductase(decarboxylating), EC 1.3.3.3
   coproporphyrinogen III + 2 H+ + O2 => 2 CO2 + 2 H2O + protoporphyrinogen IX  (cytosol)
   Genes: CPOX
   Evidence: PMID 11248690, 16176984, 16239244
   Rhea 18258, 18257; KEGG R03220; MetaNetX MNXR96880

11. protoporphyrinogen-IX:oxygen oxidoreductase, EC 1.3.3.4
   3 O2 + protoporphyrinogen IX => 3 H2O2 + protoporphyrin  (cytosol)
   Genes: PPOX
   Rhea 25576; KEGG R03222

12. Ferrochelatase, Cytosol
   Fe2+ + protoporphyrin => 2 H+ + heme  (cytosol)
   Evidence: PMID 21749716
   MetaNetX MNXR99471

13. globin to hemoglobin conversion
   globin + heme => hemoglobin  (cytosol)
   KEGG R03684; MetaNetX MNXR108338

14. heme oxygenase (biliverdin-producing) (hemoglobin), EC 1.14.14.18
   3 FADH2 + 2 H+ + hemoglobin + 3 O2 => biliverdin + CO + 3 FAD + Fe3+ + globin + 3 H2O  (cytosol)
   Genes: HMOX1 or HMOX2

15. Bilirubin:NAD+ oxidoreductase, EC 1.3.1.24
   biliverdin + H+ + NADH => bilirubin + NAD+  (cytosol)
   Genes: BLVRB or BLVRA
   Rhea 15797; KEGG R02391

16. Bilirubin:NADP+ oxidoreductase, EC 1.5.1.30, 1.3.1.24
   biliverdin + H+ + NADPH => bilirubin + NADP+  (cytosol)
   Genes: BLVRB or BLVRA
   Rhea 15793; KEGG R02393

17. MAR20091, EC 2.5.1.-, 2.5.1.141
   farnesyl-PP + H2O + heme => PPi + Fe(II)-heme o  (cytosol)
   Genes: COX10
   Rhea 28070; KEGG R07411; MetaNetX MNXR196511

18. Protoporphyrinogen Oxidase (Aerobic)
   1.5 O2 + protoporphyrinogen IX => 3 H2O + protoporphyrin  (cytosol)
   Evidence: PMID 21749716

19. coproporphyrin III to coproporphyrinogen III conversion
   coproporphyrin III + 6 H+ <=> coproporphyrinogen III  (cytosol)
   Evidence: PMID 11281297

20. uroporphyrin III to uroporphyrinogen III conversion
   6 H+ + uroporphyrin III <=> uroporphyrinogen III  (cytosol)
   Evidence: PMID 11281297

21. uroporphyrin I to uroporphyrinogen III conversion
   6 H+ + uroporphyrin I <=> uroporphyrinogen III  (cytosol)
   Evidence: PMID 11281297

22. uroporphyrinogen I hydrolysis
   H2O + uroporphyrinogen I <=> hydroxymethylbilane  (cytosol)
   KEGG R03166; MetaNetX MNXR146710

23. protoporphyrinogen-IX:oxygen oxidoreductase, EC 1.3.3.4
   3 O2 + protoporphyrinogen IX => 3 H2O2 + protoporphyrin  (mitochondria)
   Genes: PPOX
   Evidence: PMID 14535846, 16621625, 9578577
   Rhea 25576; KEGG R03222; MetaNetX MNXR195548

24. Uroporphyrinogen I carboxy-lyase, EC 4.1.1.37
   4 H+ + uroporphyrinogen I => 4 CO2 + coproporphyrinogen I  (cytosol)
   Genes: UROD
   Evidence: PMID 17360334
   Rhea 31240, 31239; KEGG R04972; MetaNetX MNXR146716

25. coproporphyrin I to coproporphyrinogen I conversion
   coproporphyrin I + 6 H+ <=> coproporphyrinogen I  (cytosol)
   Evidence: PMID 11281297
   MetaNetX MNXR103784

26. MAR20092, EC 2.5.1.-, 2.5.1.141
   farnesyl-PP + H2O + heme => PPi + Fe(II)-heme o  (nucleus)
   Genes: COX10
   Rhea 28070; KEGG R07411; MetaNetX MNXR196511

27. Fe(II):oxygen oxidoreductase, EC 1.16.3.1
   4 Fe2+ + 4 H+ + O2 => 4 Fe3+ + 2 H2O  (extracellular)
   Genes: CP or HPS3 or FXN or FTH1 or FTMT
   Evidence: PMID 16405854, 2154449, 9162052, 9722559
   Rhea 11148; KEGG R00078; MetaNetX MNXR99561

28. cytochrome b reductase (ascorbate), EC 1.-.-.-
   ascorbate + 2 Fe3+ => dehydroascorbic acid + 2 Fe2+ + 2 H+  (extracellular)
   Genes: CYBRD1
   MetaNetX MNXR138349

Subsystem: Porphyrin metabolism